iCTH665 (maranasgroup/iCTH669): Phenylalanine metabolism
Organism: an organism or community that the file does not name
5 reactions and 4 genes.
The model file names no subsystems; reactions are grouped by the subsystem or pathway that their identifiers have in BiGG, VMH, KEGG or MetaCyc, so a group may be only a fragment of its pathway.

1. N-Benzoylglycine amidohydrolase, EC 3.5.1.32
   Benzoate_c + Glycine_c → Hippurate_c + H2O_c  (cytosol)
   Genes: GenBank_amidohydrolase_Clo1313_2731

2. (3S)-3-hydroxyacyl-CoA hydro-lyase, EC 4.2.1.17
   5-Carboxy-2-pentenoyl-CoA + H2O_c ⇌ 3S 3 Hydroxyadipyl CoA c + H plus c  (cytosol)
   Genes: GenBank_Enoyl__CoA_hydratase/isomerase_Clo1313_2312

3. S-Adenosyl-L-methionine:caffeoyl-CoA 3-O-methyltransferase, EC 2.1.1.104
   S Adenosyl L methionine c + Caffeoyl CoA c ⇌ S Adenosyl homocysteine c + Feruloyl CoA c + H plus c  (cytosol)
   Genes: GenBank_O__methyltransferase_family_3_Clo1313_1206

4. phenylpropanoate:NAD+ delta2-oxidoreductase, EC 1.3.1.31
   E Cinnamate c + H plus c + NADH_c ⇌ NAD_c + Phenylpropanoate_c  (cytosol)
   Genes: GenBank_NADH:flavin_oxidoreductase/NADH_oxidase_Clo1313_0542

5. L-phenylalanine ammonia-lyase (trans-cinnamate-forming), EC 4.3.1.24, 4.3.1.25
   L Phenylalanine c → E Cinnamate c + NH3_c  (cytosol)

Genes: GenBank_amidohydrolase_Clo1313_2731, GenBank_O__methyltransferase_family_3_Clo1313_1206, GenBank_NADH:flavin_oxidoreductase/NADH_oxidase_Clo1313_0542, GenBank_Enoyl__CoA_hydratase/isomerase_Clo1313_2312